One subsystem of filtered-Reactions.tbl (DriesClose/Validation-PaRMMoSaHN), a genome-scale metabolic model of an organism or community that the file does not name: 7 reactions and 4 genes.

- 2-Oxoglutarate + L-Aspartate <=> L-Glutamate + Oxaloacetate in the cytosol. L-Aspartate:2-oxoglutarate aminotransferase (EC 2.6.1.1), encoded by NOEMGP_12130 or NOEMGP_22015.
- 2-Oxoglutarate + L-Phenylalanine <=> L-Glutamate + Phenylpyruvate in the cytosol. L-Phenylalanine:2-oxoglutarate aminotransferase (EC 2.6.1.1, 2.6.1.57, 2.6.1.27), encoded by NOEMGP_12130 or NOEMGP_18415 or NOEMGP_22015.
- 2-Oxoglutarate + L-Tyrosine <=> L-Glutamate + p-hydroxyphenylpyruvate in the cytosol. L-Tyrosine:2-oxoglutarate aminotransferase (EC 2.6.1.1), encoded by NOEMGP_12130 or NOEMGP_18415 or NOEMGP_22015.
- 2-Oxoglutarate + L-Cysteine <=> L-Glutamate + Mercaptopyruvate in the cytosol. L-Cysteine:2-oxoglutarate aminotransferase (EC 2.6.1.1), encoded by NOEMGP_12130 or NOEMGP_22015.
- 2-Oxoglutarate + L-Cysteate <=> L-Glutamate + 3-Sulfopyruvate in the cytosol. L-Cysteate:2-oxoglutarate aminotransferase (EC 2.6.1.1), encoded by NOEMGP_12130 or NOEMGP_22015.
- 2-Oxoglutarate + 3-Sulfinoalanine <=> L-Glutamate + 3-Sulfinopyruvate in the cytosol. 3-Sulfino-L-alanine:2-oxoglutarate aminotransferase (EC 2.6.1.1), encoded by NOEMGP_12130 or NOEMGP_22015.
- 2-Oxoglutarate + (2S,4R)-2-amino-4-hydroxypentanedioate <=> L-Glutamate + (2R)-2-hydroxy-4-oxopentanedioate in the cytosol. L-erythro-4-Hydroxyglutamate:2-oxoglutarate aminotransferase (EC 2.6.1.1), encoded by NOEMGP_10650 or NOEMGP_12130 or NOEMGP_22015.

Subsystem: (R)-cysteate degradation